# De Novo Triacylglycerol Biosynthesis TG(8:0/18:0/17:0) (SMP0101152, PW102192)

Organism: Mus musculus
Category: Metabolic
Propagated by homology from PW027533

## Summary
A triglyceride (TG, triacylglycerol, TAG, or triacylglyceride) is an ester derived from glycerol and three fatty acids. Triglycerides are the main constituents of body fat in humans and other animals, as well as vegetable fat. They are also present in the blood to enable the bidirectional transference of adipose fat and blood glucose from the liver, and are a major component of human skin oils (Wikipedia). De novo biosynthesis of triglycerides is also known as the phosphatidic acid pathway, and it is mainly associated with the liver and adipose tissue. All membrane-localized enzymes are coloured dark green in the image. First, dihydroxyacetone phosphate (or glycerone phosphate) from glycolysis is used by the cytosolic enzyme glycerol-3-phosphate dehydrogenase [NAD(+)] to synthesize sn-glycerol 3-phosphate. Second, the mitochondrial outer membrane enzyme glycerol-3-phosphate acyltransferase esterifies an acyl-group to the sn-1 position of sn-glycerol 3-phosphate to form 1-acyl-sn-glycerol 3-phosphate (lysophosphatidic acid or LPA). The next three steps are localized to the endoplasmic reticulum membrane. The enzyme 1-acyl-sn-glycerol-3-phosphate acyltransferase converts LPA into phosphatidic acid (1,2-diacyl-sn-glycerol 3-phosphate) by esterifying an acyl-group to the sn-2 position of the glycerol backbone. Next, magnesium-dependent phosphatidate phosphatase catalyzes the conversion of phosphatidic acid into diacylglycerol. Last, the enzyme diacylglycerol O-acyltransferase synthesizes triacylglycerol from diacylglycerol and a fatty acyl-CoA.

## Proteins
Diacylglycerol O-acyltransferase 1 (Dgat1, Q9Z2A7); Glycerol-3-phosphate acyltransferase 1, mitochondrial (Gpam, Q61586); Phosphatidate phosphatase LPIN1 (Lpin1, Q91ZP3); 1-acyl-sn-glycerol-3-phosphate acyltransferase beta (Agpat2, Q8K3K7); Glycerol-3-phosphate dehydrogenase [NAD(+)], cytoplasmic (Gpd1, P13707)

## Metabolites
Coenzyme A; DG(8:0/18:0/0:0); Dihydroxyacetone phosphate; Glycerol 3-phosphate; Heptadecanoyl-CoA; Hydrogen Ion; LPA(8:0/0:0); NAD; NADH; Octanoyl-CoA; PA(8:0/18:0); Phosphate; Stearoyl-CoA; TG(8:0/18:0/17:0); Water

## Reactions
1. NADH + Dihydroxyacetone phosphate + Hydrogen Ion => NAD + Glycerol 3-phosphate; catalyst: Glycerol-3-phosphate dehydrogenase [NAD(+)], cytoplasmic (Gpd1)
2. Octanoyl-CoA + Glycerol 3-phosphate => Coenzyme A + LPA(8:0/0:0); catalyst: Glycerol-3-phosphate acyltransferase 1, mitochondrial (Gpam)
3. Transport: LPA(8:0/0:0) [Mitochondrial Outer Membrane] => LPA(8:0/0:0) [Endoplasmic Reticulum Membrane]
4. LPA(8:0/0:0) + Stearoyl-CoA => Coenzyme A + PA(8:0/18:0); catalyst: 1-acyl-sn-glycerol-3-phosphate acyltransferase beta (Agpat2)
5. Water + PA(8:0/18:0) => DG(8:0/18:0/0:0) + Phosphate; catalyst: Phosphatidate phosphatase LPIN1 (Lpin1)
6. Heptadecanoyl-CoA + DG(8:0/18:0/0:0) => Coenzyme A + TG(8:0/18:0/17:0); catalyst: Diacylglycerol O-acyltransferase 1 (Dgat1)

## Linked pathways
Glycolysis via Dihydroxyacetone phosphate

## References
PMID 8944226